# Pentose and glucuronate interconversions - Cellulomonas sp. ATA003
KEGG pathway cela00040
Organism: Cellulomonas sp. ATA003 (Prokaryotes > Bacteria > Actinomycetota > Cellulomonas)
Derived from the reference map by orthology, which does not show that the pathway is active here.
Only part of this genome's gene assignments is listed here.
Class: Metabolism > Carbohydrate metabolism

Reactions
  D-Xylulose <=> D-Xylulose 5-phosphate. ATP + D-Xylulose <=> ADP + D-Xylulose 5-phosphate (R01639, EC 2.7.1.17). Catalysed by xylulokinase: xylB (REH70_16995).
  L-Xylulose <=> L-Lyxose (R01906, EC 5.3.1.-). Catalysed by L-rhamnose isomerase / sugar isomerase: rhaI (REH70_08920).
  D-Xylose <=> D-Xylulose (R01432, EC 5.3.1.5). Catalysed by xylose isomerase: xylA (REH70_16990).
  D-Ribulose 5-phosphate <=> D-Xylulose 5-phosphate (R01529, EC 5.1.3.1). Catalysed by ribulose-phosphate 3-epimerase: rpe (REH70_10135).
